AGORA2 Lactobacillus casei 12A: Glyoxylate and dicarboxylate metabolism
Organism: Lactobacillus casei 12A
10 reactions and 12 genes.
Reactions are grouped by the subsystem they have in other AGORA2 strains.

1. Glycolaldehyde Dehydrogenase (GCALDD), EC 1.2.1.21
   glycolaldehyde + H2O + NAD+ → glycolate + 2 H+ + NADH  (cytoplasm)
   Genes: P258_RS0103150

2. Glycoaldehyde:CO2 ligase (GCALDL), EC 4.1.1.40
   CO2 + glycolaldehyde → H+ + 3-hydroxypyruvate  (cytoplasm)
   Genes: WP_003565067.1 or P258_RS0112205 or P258_RS0112200

3. hydroxypyruvate isomerase (HPYRI), EC 5.3.1.22
   3-hydroxypyruvate ⇌ 2-Hydroxy-3-oxopropanoate  (cytoplasm)
   Genes: WP_003563741.1 or WP_003563739.1

4. tartronate semialdehyde reductase irreversible (TRSAR)
   2-Hydroxy-3-oxopropanoate + H+ + NADH → D-glycerate + NAD+  (cytoplasm)
   Genes: P258_RS0103290 or P258_RS0103290

5. Glycerate Kinase (GLYCK2), EC 2.7.1.165, 2.7.1.31
   ATP + D-glycerate → D-Glycerate 2-phosphate + ADP + H+  (cytoplasm)
   Genes: P258_RS0111030 or WP_003563577.1

6. tartronate semialdehyde reductase, NADP (TRSARry), EC 1.1.1.60
   2-Hydroxy-3-oxopropanoate + H+ + NADPH ⇌ D-glycerate + NADP+  (cytoplasm)
   Genes: P258_RS0103290 or P258_RS0103290

7. Glyoxylate Oxidase (GLXO1)
   glyoxylate + H2O + NAD+ → 2 H+ + NADH + oxalate(2-)  (cytoplasm)
   Genes: WP_003567415.1

8. Glycolate dehydrogenase (NAD) (GLYCLTDx), EC 1.1.1.26
   glyoxylate + H+ + NADH → glycolate + NAD+  (cytoplasm)
   Genes: (P258_RS0105120 and P258_RS0105120) or P258_RS0105120

9. Glycolate Dehydrogenase (NADP) (GLYCLTDy), EC 1.1.1.79
   glyoxylate + H+ + NADPH → glycolate + NADP+  (cytoplasm)
   Genes: P258_RS0105120 and P258_RS0105120

10. Phosphoglycolate Phosphatase (PGLYCP), EC 3.1.3.18
   2-phosphonatoglycolate(3-) + H2O → glycolate + phosphate  (cytoplasm)
   Genes: P258_RS0102420